eciCHO3595_unblocked (LewisLabUCSD/iCHO3K): Keratan sulfate degradation
Organism: an organism or community that the file does not name
76 reactions and 13 genes.
The model file names no subsystems; reactions are grouped by the subsystem or pathway that their identifiers have in BiGG, VMH, KEGG or MetaCyc, so a group may be only a fragment of its pathway.

1. alpha-fucosidase, extracellular
   h2o + keratan sulfate i => l-fucose + keratan sulfate i, degradation product 1  (extracellular space)
   Genes: G_100756134

2. alpha-fucosidase, lysosomal
   h2o + keratan sulfate i => l-fucose + keratan sulfate i, degradation product 1  (lysosome)
   Genes: G_100752441

3. glycosylasparaginase, lysosomal
   h2o + keratan sulfate i, degradation product 1 => protein-linked asparagine residue (n-glycosylation site) + keratan sulfate i, degradation product 2  (lysosome)
   Genes: G_100754017

4. endo-beta-N-acetylglucosaminidase, lysosomal
   h2o + keratan sulfate i, degradation product 2 => n-acetyl-d-glucosamine + keratan sulfate i, degradation product 3  (lysosome)

5. sialidase, lysosomal
   h2o + keratan sulfate i, degradation product 3 => n-acetylneuraminate + keratan sulfate i, degradation product 4  (lysosome)
   Genes: G_100772055 and G_100767446 and G_100753973 and G_100689373

6. galactose-6-sulfate sulfatase, lysosomal
   h2o + keratan sulfate i, degradation product 4 => H+ + sulfate + keratan sulfate i, degradation product 5  (lysosome)
   Genes: G_100772055 and G_100767446 and G_100753973 and G_100689373

7. beta-galactosidase, lysosomal
   2 h2o + keratan sulfate i, degradation product 5 => 2 d-galactose + keratan sulfate i, degradation product 6  (lysosome)
   Genes: (G_100772055 and G_100767446 and G_100753973 and G_100689373) or (G_100772055 and G_100767446)

8. Beta-N-Acetylhexosaminidase A, Lysosomal
   3 h2o + keratan sulfate i, degradation product 6 => 2 n-acetyl-d-glucosamine + H+ + sulfate + keratan sulfate i, degradation product 8  (lysosome)
   Genes: G_100750552 or (G_100750552 and G_100756663 and G_100756951 and G_100766960)

9. beta-galactosidase, lysosomal
   h2o + keratan sulfate i, degradation product 8 => d-galactose + keratan sulfate i, degradation product 9  (lysosome)
   Genes: (G_100772055 and G_100767446 and G_100753973 and G_100689373) or (G_100772055 and G_100767446)

10. Beta-N-Acetylhexosaminidase A, Lysosomal
   2 h2o + keratan sulfate i, degradation product 9 => n-acetyl-d-glucosamine + H+ + keratan sulfate i, degradation product 11 + sulfate  (lysosome)
   Genes: G_100750552 or (G_100750552 and G_100756663 and G_100756951 and G_100766960)

11. beta-galactosidase, lysosomal
   h2o + keratan sulfate i, degradation product 11 => d-galactose + keratan sulfate i, degradation product 12  (lysosome)
   Genes: (G_100772055 and G_100767446 and G_100753973 and G_100689373) or (G_100772055 and G_100767446)

12. Beta-N-Acetylhexosaminidase A, Lysosomal
   2 h2o + keratan sulfate i, degradation product 12 => n-acetyl-d-glucosamine + H+ + sulfate + keratan sulfate i, degradation product 14  (lysosome)
   Genes: G_100750552 or (G_100750552 and G_100756663 and G_100756951 and G_100766960)

13. beta-galactosidase, lysosomal
   h2o + keratan sulfate i, degradation product 14 => d-galactose + keratan sulfate i, degradation product 15  (lysosome)
   Genes: (G_100772055 and G_100767446 and G_100753973 and G_100689373) or (G_100772055 and G_100767446)

14. Beta-N-Acetylhexosaminidase A, Lysosomal
   2 h2o + keratan sulfate i, degradation product 15 => n-acetyl-d-glucosamine + H+ + sulfate + keratan sulfate i, degradation product 17  (lysosome)
   Genes: G_100750552 or (G_100750552 and G_100756663 and G_100756951 and G_100766960)

15. beta-galactosidase, lysosomal
   h2o + keratan sulfate i, degradation product 17 => d-galactose + keratan sulfate i, degradation product 18  (lysosome)
   Genes: (G_100772055 and G_100767446 and G_100753973 and G_100689373) or (G_100772055 and G_100767446)

16. Beta-N-Acetylhexosaminidase A, Lysosomal
   2 h2o + keratan sulfate i, degradation product 18 => n-acetyl-d-glucosamine + H+ + sulfate + keratan sulfate i, degradation product 20  (lysosome)
   Genes: G_100750552 or (G_100750552 and G_100756663 and G_100756951 and G_100766960)

17. beta-galactosidase, lysosomal
   h2o + keratan sulfate i, degradation product 20 => d-galactose + keratan sulfate i, degradation product 21  (lysosome)
   Genes: (G_100772055 and G_100767446 and G_100753973 and G_100689373) or (G_100772055 and G_100767446)

18. Beta-N-Acetylhexosaminidase A, Lysosomal
   2 h2o + keratan sulfate i, degradation product 21 => n-acetyl-d-glucosamine + H+ + sulfate + keratan sulfate i, degradation product 23  (lysosome)
   Genes: G_100750552 or (G_100750552 and G_100756663 and G_100756951 and G_100766960)

19. beta-galactosidase, lysosomal
   h2o + keratan sulfate i, degradation product 23 => d-galactose + keratan sulfate i, degradation product 24  (lysosome)
   Genes: (G_100772055 and G_100767446 and G_100753973 and G_100689373) or (G_100772055 and G_100767446)

20. Beta-N-Acetylhexosaminidase A, Lysosomal
   2 h2o + keratan sulfate i, degradation product 24 => n-acetyl-d-glucosamine + H+ + sulfate + keratan sulfate i, degradation product 26  (lysosome)
   Genes: G_100750552 or (G_100750552 and G_100756663 and G_100756951 and G_100766960)

21. beta-galactosidase, lysosomal
   h2o + keratan sulfate i, degradation product 26 => d-galactose + keratan sulfate i, degradation product 27  (lysosome)
   Genes: (G_100772055 and G_100767446 and G_100753973 and G_100689373) or (G_100772055 and G_100767446)

22. Beta-N-Acetylhexosaminidase A, Lysosomal
   2 h2o + keratan sulfate i, degradation product 27 => n-acetyl-d-glucosamine + H+ + sulfate + keratan sulfate i, degradation product 29  (lysosome)
   Genes: G_100750552 or (G_100750552 and G_100756663 and G_100756951 and G_100766960)

23. beta-galactosidase, lysosomal
   h2o + keratan sulfate i, degradation product 29 => d-galactose + keratan sulfate i, degradation product 30  (lysosome)
   Genes: (G_100772055 and G_100767446 and G_100753973 and G_100689373) or (G_100772055 and G_100767446)

24. Beta-N-Acetylhexosaminidase A, Lysosomal
   2 h2o + keratan sulfate i, degradation product 30 => n-acetyl-d-glucosamine + H+ + sulfate + keratan sulfate i, degradation product 32  (lysosome)
   Genes: G_100750552 or (G_100750552 and G_100756663 and G_100756951 and G_100766960)

25. beta-galactosidase, lysosomal
   h2o + keratan sulfate i, degradation product 32 => d-galactose + keratan sulfate i, degradation product 33  (lysosome)
   Genes: (G_100772055 and G_100767446 and G_100753973 and G_100689373) or (G_100772055 and G_100767446)

26. Beta-N-Acetylhexosaminidase A, Lysosomal
   2 h2o + keratan sulfate i, degradation product 33 => n-acetyl-d-glucosamine + H+ + sulfate + keratan sulfate i, degradation product 35  (lysosome)
   Genes: G_100750552 or (G_100750552 and G_100756663 and G_100756951 and G_100766960)

27. beta-galactosidase, lysosomal
   h2o + keratan sulfate i, degradation product 35 => d-galactose + keratan sulfate i, degradation product 36  (lysosome)
   Genes: (G_100772055 and G_100767446 and G_100753973 and G_100689373) or (G_100772055 and G_100767446)

28. Beta-N-Acetylhexosaminidase A, Lysosomal
   2 h2o + keratan sulfate i, degradation product 36 => n-acetyl-d-glucosamine + H+ + sulfate + keratan sulfate i, degradation product 38  (lysosome)
   Genes: G_100750552 or (G_100750552 and G_100756663 and G_100756951 and G_100766960)

29. beta-galactosidase, lysosomal
   h2o + keratan sulfate i, degradation product 38 => d-galactose + keratan sulfate i, degradation product 39  (lysosome)
   Genes: (G_100772055 and G_100767446 and G_100753973 and G_100689373) or (G_100772055 and G_100767446)

30. beta-N-acetylhexosaminidase, lysosomal
   h2o + keratan sulfate i, degradation product 39 => n-acetyl-d-glucosamine + keratan sulfate i, degradation product 40  (lysosome)
   Genes: (G_100750552 and (G_100756663 or G_100756951 or G_100766960)) or G_100750552 or G_100756663 or G_100756951 or G_100766960

31. beta-galactosidase, lysosomal
   h2o + keratan sulfate i, degradation product 40 => d-galactose + keratan sulfate i, degradation product 41  (lysosome)
   Genes: (G_100772055 and G_100767446 and G_100753973 and G_100689373) or (G_100772055 and G_100767446)

32. beta-N-acetylhexosaminidase, lysosomal
   h2o + keratan sulfate i, degradation product 41 => n-acetyl-d-glucosamine + (alpha-d-mannosyl)2-beta-d-mannosyl-n-acetylglucosamine  (lysosome)
   Genes: (G_100750552 and (G_100756663 or G_100756951 or G_100766960)) or G_100750552 or G_100756663 or G_100756951 or G_100766960

33. galactose-6-sulfate sulfatase, lysosomal
   h2o + keratan sulfate ii (core 2-linked), degradation product 1 <=> H+ + sulfate + keratan sulfate ii (core 2-linked), degradation product 2  (lysosome)
   Genes: G_100772055 and G_100767446 and G_100753973 and G_100689373

34. beta-galactosidase, lysosomal
   2 h2o + keratan sulfate ii (core 2-linked), degradation product 2 => 2 d-galactose + keratan sulfate ii (core 2-linked), degradation product 3  (lysosome)
   Genes: (G_100772055 and G_100767446 and G_100753973 and G_100689373) or (G_100772055 and G_100767446)

35. Beta-N-Acetylhexosaminidase A, Lysosomal
   2 h2o + keratan sulfate ii (core 2-linked), degradation product 3 => n-acetyl-d-glucosamine + H+ + sulfate + keratan sulfate ii (core 2-linked), degradation product 5  (lysosome)
   Genes: G_100750552 or (G_100750552 and G_100756663 and G_100756951 and G_100766960)

36. beta-galactosidase, lysosomal
   h2o + keratan sulfate ii (core 2-linked), degradation product 5 => d-galactose + keratan sulfate ii (core 2-linked), degradation product 6  (lysosome)
   Genes: (G_100772055 and G_100767446 and G_100753973 and G_100689373) or (G_100772055 and G_100767446)

37. Beta-N-Acetylhexosaminidase A, Lysosomal
   2 h2o + keratan sulfate ii (core 2-linked), degradation product 6 => n-acetyl-d-glucosamine + H+ + sulfate + keratan sulfate ii (core 2-linked), degradation product 8  (lysosome)
   Genes: G_100750552 or (G_100750552 and G_100756663 and G_100756951 and G_100766960)

38. beta-galactosidase, lysosomal
   h2o + keratan sulfate ii (core 2-linked), degradation product 8 => d-galactose + keratan sulfate ii (core 2-linked), degradation product 9  (lysosome)
   Genes: (G_100772055 and G_100767446 and G_100753973 and G_100689373) or (G_100772055 and G_100767446)

39. beta-N-acetylhexosaminidase, lysosomal
   h2o + keratan sulfate ii (core 2-linked), degradation product 9 => n-acetyl-d-glucosamine + f1alpha  (lysosome)
   Genes: (G_100750552 and (G_100756663 or G_100756951 or G_100766960)) or G_100750552 or G_100756663 or G_100756951 or G_100766960

40. beta-galactosidase, lysosomal
   h2o + f1alpha => d-galactose + core6 g  (lysosome)
   Genes: (G_100772055 and G_100767446 and G_100753973 and G_100689373) or (G_100772055 and G_100767446)

41. N-acetylglucosaminidase, lysosomal
   h2o + core6 g => n-acetyl-d-glucosamine + tn antigen g  (lysosome)

42. Alpha-N-Acetylgalactosaminidase
   H+ + tn antigen g + udp c9h11n2o12p2 => protein-linked serine residue (glycosaminoglycan attachment site) + udp-n-acetyl-d-galactosamine  (lysosome)
   Genes: G_100751670

43. N-acetylgalactosaminidase, alpha-
   H+ + tn antigen g + udp c9h11n2o12p2 => udp-n-acetyl-d-galactosamine + protein-linked serine or threonine residue (o-glycosylation site)  (lysosome)
   Genes: G_100751670

44. N-acetylglucosamine-6-sulfatase, lysosomal
   h2o + keratan sulfate ii (core 2-linked), degradation product 3 <=> H+ + sulfate + keratan sulfate ii (core 2-linked), degradation product 4  (lysosome)
   Genes: G_100770659

45. beta-N-acetylhexosaminidase, lysosomal
   h2o + keratan sulfate ii (core 2-linked), degradation product 4 => n-acetyl-d-glucosamine + keratan sulfate ii (core 2-linked), degradation product 5  (lysosome)
   Genes: (G_100750552 and (G_100756663 or G_100756951 or G_100766960)) or G_100750552 or G_100756663 or G_100756951 or G_100766960

46. N-acetylglucosamine-6-sulfatase, lysosomal
   h2o + keratan sulfate ii (core 2-linked), degradation product 6 <=> H+ + sulfate + keratan sulfate ii (core 2-linked), degradation product 7  (lysosome)
   Genes: G_100770659

47. beta-N-acetylhexosaminidase, lysosomal
   h2o + keratan sulfate ii (core 2-linked), degradation product 7 => n-acetyl-d-glucosamine + keratan sulfate ii (core 2-linked), degradation product 8  (lysosome)
   Genes: (G_100750552 and (G_100756663 or G_100756951 or G_100766960)) or G_100750552 or G_100756663 or G_100756951 or G_100766960

48. galactose-6-sulfate sulfatase, lysosomal
   h2o + keratan sulfate ii (core 4-linked), degradation product 1 <=> H+ + sulfate + keratan sulfate ii (core 4-linked), degradation product 2  (lysosome)
   Genes: G_100772055 and G_100767446 and G_100753973 and G_100689373

49. beta-galactosidase, lysosomal
   2 h2o + keratan sulfate ii (core 4-linked), degradation product 2 => 2 d-galactose + keratan sulfate ii (core 4-linked), degradation product 3  (lysosome)
   Genes: (G_100772055 and G_100767446 and G_100753973 and G_100689373) or (G_100772055 and G_100767446)

50. Beta-N-Acetylhexosaminidase A, Lysosomal
   3 h2o + keratan sulfate ii (core 4-linked), degradation product 3 => 2 n-acetyl-d-glucosamine + H+ + sulfate + keratan sulfate ii (core 2-linked), degradation product 5  (lysosome)
   Genes: G_100750552 or (G_100750552 and G_100756663 and G_100756951 and G_100766960)

51. N-acetylglucosamine-6-sulfatase, lysosomal
   h2o + keratan sulfate ii (core 4-linked), degradation product 3 <=> H+ + sulfate + keratan sulfate ii (core 4-linked), degradation product 4  (lysosome)
   Genes: G_100770659

52. beta-N-acetylhexosaminidase, lysosomal
   2 h2o + keratan sulfate ii (core 4-linked), degradation product 4 => 2 n-acetyl-d-glucosamine + keratan sulfate ii (core 2-linked), degradation product 5  (lysosome)
   Genes: (G_100750552 and (G_100756663 or G_100756951 or G_100766960)) or G_100750552 or G_100756663 or G_100756951 or G_100766960

53. N-acetylglucosamine-6-sulfatase, lysosomal
   h2o + keratan sulfate i, degradation product 36 => H+ + sulfate + keratan sulfate i, degradation product 37  (lysosome)
   Genes: G_100770659

54. beta-N-acetylhexosaminidase, lysosomal
   h2o + keratan sulfate i, degradation product 37 => n-acetyl-d-glucosamine + keratan sulfate i, degradation product 38  (lysosome)
   Genes: (G_100750552 and (G_100756663 or G_100756951 or G_100766960)) or G_100750552 or G_100756663 or G_100756951 or G_100766960

55. N-acetylglucosamine-6-sulfatase, lysosomal
   h2o + keratan sulfate i, degradation product 33 => H+ + sulfate + keratan sulfate i, degradation product 34  (lysosome)
   Genes: G_100770659

56. beta-N-acetylhexosaminidase, lysosomal
   h2o + keratan sulfate i, degradation product 34 => n-acetyl-d-glucosamine + keratan sulfate i, degradation product 35  (lysosome)
   Genes: (G_100750552 and (G_100756663 or G_100756951 or G_100766960)) or G_100750552 or G_100756663 or G_100756951 or G_100766960

57. N-acetylglucosamine-6-sulfatase, lysosomal
   h2o + keratan sulfate i, degradation product 30 => H+ + sulfate + keratan sulfate i, degradation product 31  (lysosome)
   Genes: G_100770659

58. beta-N-acetylhexosaminidase, lysosomal
   h2o + keratan sulfate i, degradation product 31 => n-acetyl-d-glucosamine + keratan sulfate i, degradation product 32  (lysosome)
   Genes: (G_100750552 and (G_100756663 or G_100756951 or G_100766960)) or G_100750552 or G_100756663 or G_100756951 or G_100766960

59. N-acetylglucosamine-6-sulfatase, lysosomal
   h2o + keratan sulfate i, degradation product 27 => H+ + sulfate + keratan sulfate i, degradation product 28  (lysosome)
   Genes: G_100770659

60. beta-N-acetylhexosaminidase, lysosomal
   h2o + keratan sulfate i, degradation product 28 => n-acetyl-d-glucosamine + keratan sulfate i, degradation product 29  (lysosome)
   Genes: (G_100750552 and (G_100756663 or G_100756951 or G_100766960)) or G_100750552 or G_100756663 or G_100756951 or G_100766960

61. N-acetylglucosamine-6-sulfatase, lysosomal
   h2o + keratan sulfate i, degradation product 24 => H+ + sulfate + keratan sulfate i, degradation product 25  (lysosome)
   Genes: G_100770659

62. beta-N-acetylhexosaminidase, lysosomal
   h2o + keratan sulfate i, degradation product 25 => n-acetyl-d-glucosamine + keratan sulfate i, degradation product 26  (lysosome)
   Genes: (G_100750552 and (G_100756663 or G_100756951 or G_100766960)) or G_100750552 or G_100756663 or G_100756951 or G_100766960

63. N-acetylglucosamine-6-sulfatase, lysosomal
   h2o + keratan sulfate i, degradation product 21 => H+ + sulfate + keratan sulfate i, degradation product 22  (lysosome)
   Genes: G_100770659

64. beta-N-acetylhexosaminidase, lysosomal
   h2o + keratan sulfate i, degradation product 22 => n-acetyl-d-glucosamine + keratan sulfate i, degradation product 23  (lysosome)
   Genes: (G_100750552 and (G_100756663 or G_100756951 or G_100766960)) or G_100750552 or G_100756663 or G_100756951 or G_100766960

65. N-acetylglucosamine-6-sulfatase, lysosomal
   h2o + keratan sulfate i, degradation product 18 => H+ + sulfate + keratan sulfate i, degradation product 19  (lysosome)
   Genes: G_100770659

66. beta-N-acetylhexosaminidase, lysosomal
   h2o + keratan sulfate i, degradation product 19 => n-acetyl-d-glucosamine + keratan sulfate i, degradation product 20  (lysosome)
   Genes: (G_100750552 and (G_100756663 or G_100756951 or G_100766960)) or G_100750552 or G_100756663 or G_100756951 or G_100766960

67. N-acetylglucosamine-6-sulfatase, lysosomal
   h2o + keratan sulfate i, degradation product 15 => H+ + sulfate + keratan sulfate i, degradation product 16  (lysosome)
   Genes: G_100770659

68. beta-N-acetylhexosaminidase, lysosomal
   h2o + keratan sulfate i, degradation product 16 => n-acetyl-d-glucosamine + keratan sulfate i, degradation product 17  (lysosome)
   Genes: (G_100750552 and (G_100756663 or G_100756951 or G_100766960)) or G_100750552 or G_100756663 or G_100756951 or G_100766960

69. N-acetylglucosamine-6-sulfatase, lysosomal
   h2o + keratan sulfate i, degradation product 12 => H+ + sulfate + keratan sulfate i, degradation product 13  (lysosome)
   Genes: G_100770659

70. beta-N-acetylhexosaminidase, lysosomal
   h2o + keratan sulfate i, degradation product 13 => n-acetyl-d-glucosamine + keratan sulfate i, degradation product 14  (lysosome)
   Genes: (G_100750552 and (G_100756663 or G_100756951 or G_100766960)) or G_100750552 or G_100756663 or G_100756951 or G_100766960

71. N-acetylglucosamine-6-sulfatase, lysosomal
   h2o + keratan sulfate i, degradation product 9 => H+ + sulfate + keratan sulfate i, degradation product 10  (lysosome)
   Genes: G_100770659

72. beta-N-acetylhexosaminidase, lysosomal
   h2o + keratan sulfate i, degradation product 10 => n-acetyl-d-glucosamine + keratan sulfate i, degradation product 11  (lysosome)
   Genes: (G_100750552 and (G_100756663 or G_100756951 or G_100766960)) or G_100750552 or G_100756663 or G_100756951 or G_100766960

73. N-acetylglucosamine-6-sulfatase, lysosomal
   h2o + keratan sulfate i, degradation product 6 => H+ + sulfate + keratan sulfate i, degradation product 7  (lysosome)
   Genes: G_100770659

74. beta-N-acetylhexosaminidase, lysosomal
   2 h2o + keratan sulfate i, degradation product 7 => 2 n-acetyl-d-glucosamine + keratan sulfate i, degradation product 8  (lysosome)
   Genes: (G_100750552 and (G_100756663 or G_100756951 or G_100766960)) or G_100750552 or G_100756663 or G_100756951 or G_100766960

75. sialidase, lysosomal
   h2o + keratan sulfate ii (core 2-linked) => n-acetylneuraminate + keratan sulfate ii (core 2-linked), degradation product 1  (lysosome)
   Genes: G_100772055 and G_100767446 and G_100753973 and G_100689373

76. sialidase, lysosomal
   h2o + keratan sulfate ii (core 4-linked) => n-acetylneuraminate + keratan sulfate ii (core 4-linked), degradation product 1  (lysosome)
   Genes: G_100772055 and G_100767446 and G_100753973 and G_100689373

Genes: G_100751670, G_100750552, G_100756663, G_100756951, G_100766960, G_100756134, G_100752441, G_100772055, G_100767446, G_100753973, G_100689373, G_100754017, G_100770659